One subsystem of KBase model GCF_000250655.1, a genome-scale metabolic model of Paenibacillus mucilaginosus 3016: 19 reactions and 35 genes.
The model file names no subsystems; reactions are grouped by the subsystem or pathway that their identifiers have in BiGG, VMH, KEGG or MetaCyc, so a group may be only a fragment of its pathway.

1. beta-D-Glucose:NAD+ 1-oxoreductase, EC 1.1.1.118, 1.1.1.47
   NAD + beta-D-Glucose ⇌ NADH + H+ + Gluconolactone  (cytosol)
   Genes: PM3016_RS09360

2. beta-D-Glucose:NADP+ 1-oxoreductase, EC 1.1.1.119, 1.1.1.47
   NADP + beta-D-Glucose ⇌ NADPH + H+ + Gluconolactone  (cytosol)
   Genes: PM3016_RS09360

3. D-Glucono-1,5-lactone lactonohydrolase, EC 3.1.1.17
   H2O + Gluconolactone → H+ + GLCN  (cytosol)
   Genes: PM3016_RS19950 and PM3016_RS35620

4. ATP:D-Gluconate 6-phosphotransferase, EC 2.7.1.12
   ATP + GLCN ⇌ ADP + H+ + 6-Phospho-D-gluconate  (cytosol)
   Genes: PM3016_RS03800 and PM3016_RS26005 and PM3016_RS16900

5. 6-Phospho-D-gluconate:NADP+ 2-oxidoreductase (decarboxylating), EC 1.1.1.351, 1.1.1.44
   NADP + 6-Phospho-D-gluconate → NADPH + CO2 + D-Ribulose5-phosphate  (cytosol)
   Genes: PM3016_RS25995 and PM3016_RS03795

6. D-ribose-5-phosphate aldose-ketose-isomerase, EC 5.3.1.6
   ribose-5-phosphate ⇌ D-Ribulose5-phosphate  (cytosol)
   Genes: PM3016_RS17825 or PM3016_RS00195

7. D-Ribulose-5-phosphate 3-epimerase, EC 5.1.3.1
   D-Ribulose5-phosphate ⇌ D-Xylulose5-phosphate  (cytosol)
   Genes: PM3016_RS25650

8. Sedoheptulose-7-phosphate:D-glyceraldehyde-3-phosphate glycolaldehyde transferase, EC 2.2.1.1
   Glyceraldehyde3-phosphate + Sedoheptulose7-phosphate ⇌ ribose-5-phosphate + D-Xylulose5-phosphate  (cytosol)
   Genes: (PM3016_RS03095 and PM3016_RS27740) or (PM3016_RS21370 and PM3016_RS20650 and PM3016_RS11180 and PM3016_RS16570) or (PM3016_RS20655 and PM3016_RS16565 and PM3016_RS21375 and PM3016_RS11175)

9. ATP:D-ribose 5-phosphotransferase, EC 2.7.1.15
   ATP + D-Ribose ⇌ ADP + H+ + ribose-5-phosphate  (cytosol)
   Genes: PM3016_RS10360 and PM3016_RS06855

10. ATP:D-ribose-5-phosphate diphosphotransferase, EC 2.7.6.1
   ATP + ribose-5-phosphate ⇌ AMP + H+ + PRPP  (cytosol)
   Genes: PM3016_RS00940 and PM3016_RS21845

11. D-Ribose 1,5-phosphomutase, EC 5.4.2.2, 5.4.2.7
   Ribose 1-phosphate ⇌ ribose-5-phosphate  (cytosol)
   Genes: PM3016_RS23050

12. ATP:2-dehydro-3-deoxy-D-gluconate 6-phosphotransferase, EC 2.7.1.178, 2.7.1.45
   ATP + 2-keto-3-deoxygluconate ⇌ ADP + H+ + 2-Keto-3-deoxy-6-phosphogluconate  (cytosol)
   Genes: PM3016_RS02710

13. 2-dehydro-3-deoxy-D-gluconate-6-phosphate D-glyceraldehyde-3-phosphate-lyase, EC 4.1.2.-, 4.1.2.14
   2-Keto-3-deoxy-6-phosphogluconate ⇌ Pyruvate + Glyceraldehyde3-phosphate  (cytosol)
   Genes: PM3016_RS20615 and PM3016_RS02715 and PM3016_RS09290

14. sedoheptulose-7-phosphate:D-glyceraldehyde-3-phosphate glyceronetransferase, EC 2.2.1.2
   Glyceraldehyde3-phosphate + Sedoheptulose7-phosphate ⇌ D-fructose-6-phosphate + D-Erythrose4-phosphate  (cytosol)
   Genes: PM3016_RS27735 and PM3016_RS09660

15. 2-deoxy-D-ribose-5-phosphate acetaldehyde-lyase (D-glyceraldehyde-3-phosphate-forming), EC 4.1.2.4
   deoxyribose-5-phosphate ⇌ Acetaldehyde + Glyceraldehyde3-phosphate  (cytosol)
   Genes: PM3016_RS23065

16. 2-Deoxy-D-ribose 1-phosphate 1,5-phosphomutase, EC 5.4.2.7
   deoxyribose-1-phosphate ⇌ deoxyribose-5-phosphate  (cytosol)
   Genes: PM3016_RS23050

17. Deoxyribokinase, EC 2.7.1.15
   ADP + H+ + deoxyribose-5-phosphate ⇌ ATP + Thyminose  (cytosol)
   Genes: PM3016_RS10360 and PM3016_RS06855

18. beta-D-Glucose-6-phosphate:NADP+ 1-oxoreductase, EC 1.1.1.49
   NADP + beta-D-Glucose 6-phosphate ⇌ NADPH + H+ + 6-phospho-D-glucono-1-5-lactone  (cytosol)
   Genes: PM3016_RS05035

19. 6-Phospho-D-glucono-1,5-lactone lactonohydrolase, EC 3.1.1.31
   H2O + 6-phospho-D-glucono-1-5-lactone → H+ + 6-Phospho-D-gluconate  (cytosol)
   Genes: PM3016_RS33000

Genes: PM3016_RS09360, PM3016_RS20615, PM3016_RS02715, PM3016_RS09290, PM3016_RS17825, PM3016_RS00195, PM3016_RS10360, PM3016_RS06855, PM3016_RS02710, PM3016_RS25650, PM3016_RS33000, PM3016_RS27735, PM3016_RS09660, PM3016_RS23050, PM3016_RS23065, PM3016_RS00940, PM3016_RS21845, PM3016_RS25995, PM3016_RS03795, PM3016_RS03095, PM3016_RS27740, PM3016_RS21370, PM3016_RS20650, PM3016_RS11180, PM3016_RS16570, PM3016_RS20655, PM3016_RS16565, PM3016_RS21375, PM3016_RS11175, PM3016_RS03800, PM3016_RS26005, PM3016_RS16900, PM3016_RS05035, PM3016_RS19950, PM3016_RS35620

Subsystem: Pentose phosphate pathway